Pathway: Nucleotide metabolism - Mycoplasma crocodyli
KEGG pathway mcd01232
Organism: Mycoplasma crocodyli (Prokaryotes > Bacteria > Mycoplasmatota > Mycoplasma)
Projected from a reference pathway through KEGG orthologs, so not all of it need apply to this organism.
Class: Pathway map

Deoxyribonucleotide biosynthesis, ADP/GDP/CDP/UDP => dATP/dGTP/dCTP/dUTP (module M00053, partly present)
(1) ADP => dADP. dADP + Thioredoxin disulfide + H2O <=> Thioredoxin + ADP (R02017, EC 1.17.4.1). Catalysed by ribonucleoside-diphosphate reductase alpha chain: nrdA (MCRO_0749); ribonucleoside-diphosphate reductase beta chain: nrdF (MCRO_0747).
(2) dADP <=> dATP. Reaction R01137. No gene is listed for this step.
(3) New starting compound: GDP => dGDP. dGDP + Thioredoxin disulfide + H2O <=> GDP + Thioredoxin (R02019, EC 1.17.4.1). Catalysed by ribonucleoside-diphosphate reductase alpha chain: nrdA; ribonucleoside-diphosphate reductase beta chain: nrdF.
(4) dGDP <=> dGTP. Reaction R01857. No gene is listed for this step.
(5) New starting compound: CDP => dCDP. dCDP + Thioredoxin disulfide + H2O <=> Thioredoxin + CDP (R02024, EC 1.17.4.1). Catalysed by ribonucleoside-diphosphate reductase alpha chain: nrdA; ribonucleoside-diphosphate reductase beta chain: nrdF.
(6) dCDP <=> dCTP. Reaction R02326. No gene is listed for this step.
(7) New starting compound: UDP <=> dUDP. dUDP + Thioredoxin disulfide + H2O <=> Thioredoxin + UDP (R02018, EC 1.17.4.1). Catalysed by ribonucleoside-diphosphate reductase alpha chain: nrdA; ribonucleoside-diphosphate reductase beta chain: nrdF.
(8) dUDP <=> dUTP. Reaction R02331. No gene is listed for this step.

Pyrimidine ribonucleotide biosynthesis, UMP => UDP/UTP,CDP/CTP (module M00052, partly present)
(1) UMP <=> UDP. ATP + UMP <=> ADP + UDP (R00158, EC 2.7.4.22). Catalysed by uridylate kinase: pyrH (MCRO_0671).
(2) UDP <=> UTP. Reaction R00156. No gene is listed for this step.
(3) UTP => CTP. ATP + UTP + Ammonia <=> ADP + Orthophosphate + CTP (R00571, EC 6.3.4.2). Catalysed by CTP synthase: pyrG (MCRO_0042). Alternatively: ATP + UTP + L-Glutamine + H2O <=> ADP + Orthophosphate + CTP + L-Glutamate (R00573, EC 6.3.4.2). Catalysed by CTP synthase: pyrG.
(4) CTP <=> CDP. Reaction R00570. No gene is listed for this step.

Pyrimidine deoxyribonucleotide biosynthesis, UDP => dTTP (module M00938, partly present)
(1) UDP <=> dUDP. Reaction R02018 (nrdA, nrdF), as in step 7 of module M00053.
(2) dUDP <=> dUTP. Reaction R02331. No gene is listed for this step.
(3) dUTP => dUMP. Reaction R02100. No gene is listed for this step.
(4) dUMP => dTMP. dUMP + 5,10-Methylenetetrahydrofolate <=> Dihydrofolate + dTMP (R02101, EC 2.1.1.45). Catalysed by thymidylate synthase: thyA (MCRO_0751).
(5) dTMP => dTDP. ATP + dTMP <=> ADP + dTDP (R02094, EC 2.7.4.9). Catalysed by dTMP kinase: tmk (MCRO_0732).
(6) dTDP <=> dTTP. Reaction R02093. No gene is listed for this step.

Further reactions
- Inosine <=> Hypoxanthine. Inosine + Orthophosphate <=> Hypoxanthine + alpha-D-Ribose 1-phosphate (R01863, EC 2.4.2.1). Catalysed by purine-nucleoside phosphorylase: deoD (MCRO_0242).
- AMP <=> ADP. ATP + AMP <=> 2 ADP (R00127, EC 2.7.4.3). Catalysed by adenylate kinase: MCRO_0150.
- GMP <=> GDP. ATP + GMP <=> ADP + GDP (R00332, EC 2.7.4.8). Catalysed by guanylate kinase: gmk (MCRO_0303).
- Guanosine <=> Guanine. Guanosine + Orthophosphate <=> Guanine + alpha-D-Ribose 1-phosphate (R02147, EC 2.4.2.1). Catalysed by purine-nucleoside phosphorylase: deoD.
- Adenine <=> AMP. AMP + Diphosphate <=> Adenine + 5-Phospho-alpha-D-ribose 1-diphosphate (R00190, EC 2.4.2.7). Catalysed by adenine phosphoribosyltransferase: apt (MCRO_0017).
- Hypoxanthine => IMP. IMP + Diphosphate <=> Hypoxanthine + 5-Phospho-alpha-D-ribose 1-diphosphate (R01132, EC 2.4.2.8). Catalysed by hypoxanthine phosphoribosyltransferase: hpt (MCRO_0221).
- Deoxyguanosine <=> Guanine. Deoxyguanosine + Orthophosphate <=> Guanine + 2-Deoxy-D-ribose 1-phosphate (R01969, EC 2.4.2.1). Catalysed by purine-nucleoside phosphorylase: deoD.
- Guanine => GMP. GMP + Diphosphate <=> Guanine + 5-Phospho-alpha-D-ribose 1-diphosphate (R01229, EC 2.4.2.8). Catalysed by hypoxanthine phosphoribosyltransferase: hpt.
- dGMP <=> dGDP. ATP + dGMP <=> ADP + dGDP (R02090, EC 2.7.4.8). Catalysed by guanylate kinase: gmk.
- Uracil => UMP. UMP + Diphosphate <=> Uracil + 5-Phospho-alpha-D-ribose 1-diphosphate (R00966, EC 2.4.2.9). Catalysed by uracil phosphoribosyltransferase: upp (MCRO_0224).
- Uridine <=> Uracil. Uridine + Orthophosphate <=> Uracil + alpha-D-Ribose 1-phosphate (R01876, EC 2.4.2.2). Catalysed by pyrimidine-nucleoside phosphorylase: pynP (MCRO_0243).
- CMP <=> CDP. ATP + CMP <=> ADP + CDP (R00512, EC 2.7.4.25). Catalysed by CMP/dCMP kinase: cmk (MCRO_0659).
- Cytidine => Uridine. Cytidine + H2O <=> Uridine + Ammonia (R01878, EC 3.5.4.5). Catalysed by cytidine deaminase: cdd (MCRO_0113).
- Cytidine <=> Cytosine. Cytidine + Orthophosphate <=> Cytosine + alpha-D-Ribose 1-phosphate (R02296, EC 2.4.2.2). Catalysed by pyrimidine-nucleoside phosphorylase: pynP.
- dCMP => dUMP. dCMP + H2O <=> dUMP + Ammonia (R01663, EC 3.5.4.12). Catalysed by dCMP deaminase: MCRO_0021.
- dUMP => dUDP. ATP + dUMP <=> ADP + dUDP (R02098, EC 2.7.4.9). Catalysed by dTMP kinase: tmk.
- Deoxyuridine => dUMP. ATP + Deoxyuridine <=> ADP + dUMP (R02099, EC 2.7.1.21). Catalysed by thymidine kinase: tdk (MCRO_0561).
- dCMP <=> dCDP. ATP + dCMP <=> ADP + dCDP (R01665, EC 2.7.4.25). Catalysed by CMP/dCMP kinase: cmk.
- Deoxycytidine => Deoxyuridine. Deoxycytidine + H2O <=> Deoxyuridine + Ammonia (R02485, EC 3.5.4.5). Catalysed by cytidine deaminase: cdd.
- Thymidine => dTMP. ATP + Thymidine <=> ADP + dTMP (R01567, EC 2.7.1.21). Catalysed by thymidine kinase: tdk.
- Thymidine <=> Thymine. Thymidine + Orthophosphate <=> Thymine + 2-Deoxy-D-ribose 1-phosphate (R01570, EC 2.4.2.2). Catalysed by pyrimidine-nucleoside phosphorylase: pynP.
- Adenosine <=> Adenine. Adenosine + Orthophosphate <=> Adenine + alpha-D-Ribose 1-phosphate (R01561, EC 2.4.2.1). Catalysed by purine-nucleoside phosphorylase: deoD.
- Xanthine => Xanthosine 5'-phosphate. Xanthosine 5'-phosphate + Diphosphate <=> Xanthine + 5-Phospho-alpha-D-ribose 1-diphosphate (R02142, EC 2.4.2.8). Catalysed by hypoxanthine phosphoribosyltransferase: hpt.
- Xanthosine <=> Xanthine. Xanthosine + Orthophosphate <=> Xanthine + alpha-D-Ribose 1-phosphate (R02297, EC 2.4.2.1). Catalysed by purine-nucleoside phosphorylase: deoD.
- Deoxyinosine <=> Hypoxanthine. Deoxyinosine + Orthophosphate <=> Hypoxanthine + 2-Deoxy-D-ribose 1-phosphate (R02748, EC 2.4.2.1). Catalysed by purine-nucleoside phosphorylase: deoD.
- dAMP <=> dADP. ATP + dAMP <=> ADP + dADP (R01547, EC 2.7.4.3). Catalysed by adenylate kinase: MCRO_0150.
- Deoxyadenosine <=> Adenine. Deoxyadenosine + Orthophosphate <=> Adenine + 2-Deoxy-D-ribose 1-phosphate (R02557, EC 2.4.2.1). Catalysed by purine-nucleoside phosphorylase: deoD.
